One subsystem of Gut microbiome atlas model msp_0107, a genome-scale metabolic model of Anaerostipes hadrus 1 (metagenomic species pangenome msp_0107): 3 reactions.
The model file names no subsystems; reactions are grouped by the subsystem or pathway that their identifiers have in BiGG, VMH, KEGG or MetaCyc, so a group may be only a fragment of its pathway.

1. D-Fructose-6-phosphate D-erythrose-4-phosphate-lyase, EC 4.1.2.9, 4.1.2.22
   Phosphate + H+ + D-fructose-6-phosphate → H2O + Acetylphosphate + D-Erythrose4-phosphate  (cytosol)

2. D-Fructose 6-phosphate:D-glyceraldehyde-3-phosphate glycolaldehyde, EC 2.2.1.1
   D-fructose-6-phosphate + Glyceraldehyde3-phosphate ⇌ D-Xylulose5-phosphate + D-Erythrose4-phosphate  (cytosol)

3. Sedoheptulose 1,7-bisphosphate D-glyceraldehyde-3-phosphate-lyase, EC 4.1.2.13
   Sedoheptulose 1,7-bisphosphate ⇌ Glycerone-phosphate + D-Erythrose4-phosphate  (cytosol)

Subsystem: Carbon fixation in photosynthetic organisms